C_beijerinckii_791 (DriesClose/Validation-PaRMMoSaHN): L-arginine degradation VI (arginase 2 pathway)
Organism: an organism or community that the file does not name
8 reactions and 3 genes.

1. L-Ornithine:2-oxo-acid aminotransferase, EC 2.6.1.13
   2-Oxoglutarate + Ornithine <-> L-Glutamate + L-Glutamate5-semialdehyde  (cytosol)
   Genes: HFBJIN_22345 or HFBJIN_25260

2. L-glutamate 5-semialdehyde dehydratase (spontaneous)
   L-Glutamate5-semialdehyde -> H2O + H+ + 1-Pyrroline-5-carboxylate  (cytosol)

3. L-Proline:NAD+ 5-oxidoreductase, EC 1.5.1.2
   2 H+ + NADH + 1-Pyrroline-5-carboxylate -> NAD + L-Proline  (cytosol)
   Genes: HFBJIN_26300

4. proline oxidase, EC 1.5.1.2
   L-Proline + Ubiquinone-8 -> H+ + 1-Pyrroline-5-carboxylate + Ubiquinol-8  (cytosol)
   Genes: HFBJIN_26300

5. L-Proline:NADP+ 5-oxidoreductase, EC 1.5.1.2
   2 H+ + NADPH + 1-Pyrroline-5-carboxylate -> NADP + L-Proline  (cytosol)
   Genes: HFBJIN_26300

6. L-ornithine:2-oxoglutarate aminotransferase, EC 2.6.1.13
   2-Oxoglutarate + Ornithine -> H2O + H+ + L-Glutamate + 3,4-Dihydro-2H-Pyrrole-2-carboxylate  (cytosol)
   Genes: HFBJIN_22345 or HFBJIN_25260

7. trans-4-Hydroxy-L-proline:NAD+ 5-oxidoreductase, EC 1.5.1.2
   NAD + trans-4-Hydroxy-L-proline -> 2 H+ + NADH + 3-Hydroxy-L-1-pyrroline-5-carboxylate  (cytosol)
   Genes: HFBJIN_26300

8. trans-4-Hydroxy-L-proline:NADP+ 5-oxidoreductase, EC 1.5.1.2
   NADP + trans-4-Hydroxy-L-proline -> 2 H+ + NADPH + 3-Hydroxy-L-1-pyrroline-5-carboxylate  (cytosol)
   Genes: HFBJIN_26300

Genes: HFBJIN_22345, HFBJIN_25260, HFBJIN_26300